One subsystem of Lactobacillus rhamnosus HN001 (Tjmoutinho/Lactobacillus), a genome-scale metabolic model of Lacticaseibacillus rhamnosus HN001: 10 reactions and 9 genes.
The model file names no subsystems; reactions are grouped by the subsystem or pathway that their identifiers have in BiGG, VMH, KEGG or MetaCyc, so a group may be only a fragment of its pathway.

reaction | equation | compartment | EC | gene rule | PMID
sn-Glycero-3-phosphocholine glycerophosphohydrolase | H2O + Glycerophosphocholine → H+ + Glycerol-3-phosphate + Choline | cytosol | 3.1.4.2, 3.1.4.46 | 486408_._6_._peg_._1170 or 486408_._6_._peg_._1247 or 486408_._6_._peg_._758 | -
sn-Glycerol-3-phosphate:NADP+ 2-oxidoreductase | NADP + Glycerol-3-phosphate ⇌ NADPH + H+ + Glycerone-phosphate | cytosol | 1.1.1.94 | 486408_._6_._peg_._396 or 486408_._6_._peg_._396 | -
sn-Glycerol-3-phosphate:NAD+ 2-oxidoreductase | NAD + Glycerol-3-phosphate ⇌ NADH + H+ + Glycerone-phosphate | cytosol | 1.1.1.8, 1.1.1.94 | 486408_._6_._peg_._396 or 486408_._6_._peg_._396 | -
Acyl-CoA:glycerone-phosphate O-acyltransferase | Glycerone-phosphate + Acyl-CoA ⇌ CoA + Acylglycerone phosphate | cytosol | 2.3.1.42 | 486408_._6_._peg_._177 | -
sn-Glycerol-3-phosphate:(acceptor) 2-oxidoreductase | FAD + H+ + Glycerol-3-phosphate ⇌ Glycerone-phosphate + FADH2 | cytosol | 1.1.5.3, 1.1.99.5 | 486408_._6_._peg_._120 | -
sn-Glycero-3-phosphoethanolamine glycerophosphohydrolase | H2O + Glycerophosphoethanolamine ⇌ H+ + Glycerol-3-phosphate + Aminoethanol | cytosol | 3.1.4.2, 3.1.4.46 | 486408_._6_._peg_._1170 or 486408_._6_._peg_._1247 or 486408_._6_._peg_._758 | -
CTP:sn-glycerol-3-phosphate cytidylyltransferase | CTP + Glycerol-3-phosphate → PPi + CDPglycerol | cytosol | 2.7.7.39 | - | -
ethanolamine ammonia-lyase (acetaldehyde-forming) | Aminoethanol ⇌ NH3 + Acetaldehyde | cytosol | 4.3.1.7 | 486408_._6_._peg_._1455 | -
ATP:choline phosphotransferase | ATP + Choline ⇌ ADP + H+ + Phosphocholine | cytosol | 2.7.1.32 | 486408_._6_._peg_._1520 | -
CTP:ethanolamine-phosphate cytidylyltransferase | CTP + Phosphoethanolamine ⇌ PPi + CDPethanolamine | cytosol | 2.7.7.14 | 486408_._6_._peg_._356 | -

Subsystem: Glycerophospholipid metabolism